One subsystem of GCA_001729785.1 (dienerlab/2026_strain_course), a genome-scale metabolic model of an organism or community that the file does not name: 5 reactions and 1 gene.

- ATP + Cobinamide <=> Triphosphate + Adenosyl cobinamide in the cytosol. ATP:cobinamide Cobeta-adenosyltransferase (EC 2.5.1.17), encoded by CP017183_1_2392.
- ATP + Cob(I)yrinate diamide <=> Triphosphate + Adenosyl cobyrinate diamide in the cytosol. ATP:cob(I)yrinic acid-a,c-diamide Cobeta-adenosyltransferase (EC 2.5.1.17), encoded by CP017183_1_2392.
- ATP + Cbl <=> Triphosphate + Calomide in the cytosol. ATP:cob(I)alamin Co-beta-adenosyltransferase (EC 2.5.1.17), encoded by CP017183_1_2392.
- H2O + ATP + Cbl => PPi + Phosphate + H+ + Calomide in the cytosol. cob(I)alamin adenosyltransferase (EC 2.5.1.17), encoded by CP017183_1_2392.
- FMNH2 + 2 Cob(II)yrinate diamide <=> 3 H+ + FMN + 2 Cob(I)yrinate diamide in the cytosol. cob(II)yrinic acid-a,c-diamide:FMN oxidoreductase (EC 2.5.1.17), encoded by CP017183_1_2392.

Subsystem: adenosylcobalamin salvage from cobalamin